GCA_001077535.2 (dienerlab/2026_strain_course), a genome-scale metabolic model of an organism or community that the file does not name: subsystems with one or two reactions (part 2 of 3)

glycerol degradation I
1. ATP:glycerol 3-phosphotransferase, EC 2.7.1.30
   ATP + Glycerol -> H+ + ADP + Glycerol-3-phosphate  (cytosol)
   Genes: CP011968_1_1318

alginate biosynthesis II (bacterial)
1. GDP-D-mannose:NAD+ 6-oxidoreductase, EC 1.1.1.132
   H2O + 2 NAD + GDP-mannose <-> 3 H+ + 2 NADH + GDP-D-mannuronate  (cytosol)
   Genes: CP011968_1_2732

L-cysteine degradation III
1. L-Cysteine:2-oxoglutarate aminotransferase, EC 2.6.1.1, 2.6.1.57, 2.6.1.27
   2-Oxoglutarate + L-Cysteine <-> L-Glutamate + Mercaptopyruvate  (cytosol)
   Genes: CP011968_1_116 or CP011968_1_2147 or CP011968_1_2472 or CP011968_1_2789

PWY3
1. L-cysteinylglycine dipeptidase, EC 3.4.11.1
   H2O + Cys-Gly -> Glycine + L-Cysteine  (cytosol)
   Genes: CP011968_1_1237 or CP011968_1_756
2. rxn12003, EC 3.4.11.1
   H2O + R-S-Cysteinylglycine <-> H+ + Glycine + R-S-Alanine  (cytosol)
   Genes: CP011968_1_1237

PWY-8120
1. beta-alanine:2-oxoglutarate aminotransferase, EC 2.6.1.19
   2-Oxoglutarate + beta-Alanine <-> L-Glutamate + 3-Oxopropanoate  (cytosol)
   Genes: CP011968_1_2102

acrylate degradation II
1. 3-Hydroxypropionyl-CoA hydro-lyase, EC 4.2.1.116
   3-Hydroxypropanoyl-CoA <-> H2O + Acrylyl-CoA  (cytosol)
   Genes: CP011968_1_1026
2. propanoyl-CoA:NADP+ 2-oxidoreductase, EC 1.3.1.84
   NADPH + Acrylyl-CoA -> NADP + Propionyl-CoA  (cytosol)
   Genes: CP011968_1_2805

pyruvate fermentation to propanoate I
1. (S)-2-Methyl-3-oxopropanoyl-CoA:pyruvate carboxyltransferase, EC 2.1.3.1
   Pyruvate + D-methylmalonyl-CoA <-> Oxaloacetate + Propionyl-CoA  (cytosol)
   Genes: CP011968_1_24
2. Propanoyl-CoA: succinate CoA-transferase, EC 2.8.3.27
   Succinate + Propionyl-CoA <-> Succinyl-CoA + Propionate  (cytosol)
   Genes: CP011968_1_2294

glycine biosynthesis I
1. 5,10-Methylenetetrahydrofolate:glycine hydroxymethyltransferase, EC 2.1.2.1
   H2O + Glycine + 5-10-Methylenetetrahydrofolate <-> L-Serine + Tetrahydrofolate  (cytosol)
   Genes: CP011968_1_2688 or CP011968_1_2796
2. 5,10-methylenetetrahydromethanopterin:glycine hydroxymethyltransferase, EC 2.1.2.1
   L-Serine + H4MPT -> H2O + Glycine + 5,10-Methylenetetrahydromethanopterin  (cytosol)
   Genes: CP011968_1_2688 or CP011968_1_2796 Closed in the default model.

pyrimidine nucleobases salvage I
1. UMP:diphosphate phospho-alpha-D-ribosyltransferase, EC 2.4.2.9
   PRPP + Uracil -> PPi + H+ + UMP  (cytosol)
   Genes: CP011968_1_2554 or CP011968_1_3402

4-hydroxy-2(1H)-quinolone biosynthesis
1. chorismate pyruvate-lyase (amino-accepting; anthranilate-forming), EC 4.1.3.27
   NH3 + Chorismate -> H2O + H+ + Pyruvate + Anthranilate  (cytosol)
   Genes: CP011968_1_1384 and CP011968_1_1385
2. Chorismate pyruvate-lyase (amino-accepting), EC 4.1.3.27
   L-Glutamine + Chorismate -> H+ + Pyruvate + L-Glutamate + Anthranilate  (cytosol)
   Genes: CP011968_1_1384 and CP011968_1_1385

L-tryptophan biosynthesis
1. chorismate pyruvate-lyase (amino-accepting; anthranilate-forming), EC 4.1.3.27
   NH3 + Chorismate -> H2O + H+ + Pyruvate + Anthranilate  (cytosol)
   Genes: CP011968_1_1384 and CP011968_1_1385
2. Chorismate pyruvate-lyase (amino-accepting), EC 4.1.3.27
   L-Glutamine + Chorismate -> H+ + Pyruvate + L-Glutamate + Anthranilate  (cytosol)
   Genes: CP011968_1_1384 and CP011968_1_1385

methylglyoxal degradation III
1. Glycerol:NAD+ oxidoreductase, EC 1.1.1.1
   NAD + Glycerol <-> H+ + NADH + D-Glyceraldehyde  (cytosol)
   Genes: CP011968_1_1844 or CP011968_1_2867 or CP011968_1_2907 or CP011968_1_447
2. Glycerol:NADP+ oxidoreductase, EC 1.1.1.2
   NADP + Glycerol <-> H+ + NADPH + D-Glyceraldehyde  (cytosol)
   Genes: CP011968_1_1844 or CP011968_1_2867 or CP011968_1_2907 or CP011968_1_447

cytidine-5'-diphosphate-glycerol biosynthesis
1. Glycerol:NAD+ oxidoreductase, EC 1.1.1.1
   NAD + Glycerol <-> H+ + NADH + D-Glyceraldehyde  (cytosol)
   Genes: CP011968_1_1844 or CP011968_1_2867 or CP011968_1_2907 or CP011968_1_447

PRPP biosynthesis
1. ATP:D-ribose-5-phosphate diphosphotransferase, EC 2.7.6.1
   ATP + ribose-5-phosphate -> H+ + AMP + PRPP  (cytosol)
   Genes: CP011968_1_3439
2. ATP:D-ribose-5-phosphate diphosphotransferase, EC 2.7.6.1
   ATP + alpha-D-Ribose 5-phosphate -> H+ + AMP + PRPP  (cytosol)
   Genes: CP011968_1_3439

ribose phosphorylation
1. ATP:D-ribose 5-phosphotransferase, EC 2.7.1.15
   ATP + D-Ribose -> H+ + ADP + ribose-5-phosphate  (cytosol)
   Genes: CP011968_1_411
2. Deoxyribokinase, EC 2.7.1.15
   ATP + Thyminose -> H+ + ADP + deoxyribose-5-phosphate  (cytosol)

GAPDHSYNEC-RXN-PWY
1. D-Glyceraldehyde-3-phosphate:NAD+ oxidoreductase(phosphorylating), EC 1.2.1.12
   Phosphate + NAD + Glyceraldehyde3-phosphate <-> H+ + NADH + 1,3-Bisphospho-D-glycerate  (cytosol)
   Genes: CP011968_1_1719 or CP011968_1_3099
2. D-Glyceraldehyde-3-phosphate:NADP+ oxidoreductase(phosphorylating), EC 1.2.1.13
   H+ + NADPH + 1,3-Bisphospho-D-glycerate -> Phosphate + NADP + Glyceraldehyde3-phosphate  (cytosol)
   Genes: CP011968_1_1719 or CP011968_1_3099

D-galactonate degradation
1. 2-dehydro-3-deoxy-D-galactonate-6-phosphate D-glyceraldehyde-3-phosphate-lyase (pyruvate-forming), EC 4.1.2.55, 4.1.2.14
   2-Dehydro-3-deoxy-D-galactonate 6-phosphate <-> Pyruvate + Glyceraldehyde3-phosphate  (cytosol)
   Genes: CP011968_1_3569
2. D-Galactonate hydro-lyase, EC 4.2.1.140, 4.2.1.6
   D-Galactonate -> H2O + 2-Dehydro-3-deoxy-D-galactonate  (cytosol)
   Genes: CP011968_1_1951

L-glucose degradation
1. 2-dehydro-3-deoxy-D-galactonate-6-phosphate D-glyceraldehyde-3-phosphate-lyase (pyruvate-forming), EC 4.1.2.55, 4.1.2.14
   2-Dehydro-3-deoxy-D-galactonate 6-phosphate <-> Pyruvate + Glyceraldehyde3-phosphate  (cytosol)
   Genes: CP011968_1_3569

D-tagatose degradation
1. D-tagatose 1,6-bisphosphate D-glyceraldehyde-3-phosphate-lyase (glycerone-phosphate-forming), EC 4.1.2.40
   D-Tagatose 1,6-biphosphate <-> Glycerone-phosphate + Glyceraldehyde3-phosphate  (cytosol)
   Genes: CP011968_1_2980 or CP011968_1_3052 or CP011968_1_3368 or CP011968_1_483

pyrimidine ribonucleosides salvage II
1. Uridine ribohydrolase, EC 3.2.2.3
   H2O + Uridine <-> Uracil + D-Ribose  (cytosol)
   Genes: CP011968_1_2419
2. Uridine ribohydrolase, EC 3.2.2.3
   H2O + Uridine <-> Uracil + beta-D-Ribofuranose  (cytosol)
   Genes: CP011968_1_2419

lactose degradation III
1. Lactose galactohydrolase, EC 3.2.1.23
   H2O + LACT -> D-Glucose + Galactose  (cytosol)
   Genes: CP011968_1_2984 or CP011968_1_3007 or CP011968_1_3008 or CP011968_1_3029 or CP011968_1_3039 or CP011968_1_3047 or CP011968_1_468 or CP011968_1_864
2. Lactose galactohydrolase, EC 3.2.1.23
   H2O + LACT -> Galactose + ALPHA-D-GLUCOSE  (cytosol)
   Genes: CP011968_1_2984 or CP011968_1_3007 or CP011968_1_3008 or CP011968_1_3029 or CP011968_1_3039 or CP011968_1_3047 or CP011968_1_468 or CP011968_1_864

L-histidine degradation IV
1. L-histidine:2-oxoglutarate aminotransferase, EC 2.6.1.38
   2-Oxoglutarate + L-Histidine <-> L-Glutamate + Imidazole pyruvate  (cytosol)
   Genes: CP011968_1_1490

imidazole-lactate degradation
1. L-histidine:2-oxoglutarate aminotransferase, EC 2.6.1.38
   2-Oxoglutarate + L-Histidine <-> L-Glutamate + Imidazole pyruvate  (cytosol)
   Genes: CP011968_1_1490

AC-BUT-COATRANS
1. Butanoyl-CoA:acetate CoA-transferase, EC 2.8.3.1, 2.8.3.8
   Acetate + Butyryl-CoA <-> Acetyl-CoA + Butyrate  (cytosol)
   Genes: CP011968_1_2637 and CP011968_1_2638

formaldehyde oxidation VII (THF pathway)
1. 5,10-methylenetetrahydrofolate:NADP+ oxidoreductase, EC 1.5.1.5
   NADP + 5-10-Methylenetetrahydrofolate <-> NADPH + 5-10-Methenyltetrahydrofolate  (cytosol)
   Genes: CP011968_1_771
2. 5,10-Methenyltetrahydrofolate 5-hydrolase(decyclizing), EC 3.5.4.9
   H2O + 5-10-Methenyltetrahydrofolate <-> H+ + 10-Formyltetrahydrofolate  (cytosol)
   Genes: CP011968_1_771

autoinducer AI-2 biosynthesis I
1. S-(5-deoxy-D-ribos-5-yl)-L-homocysteine homocysteine-lyase, EC 4.4.1.21
   H2O + S-Ribosylhomocysteine <-> Homocysteine + D-Ribose  (cytosol)
   Genes: CP011968_1_3526
2. S-ribosylhomocysteine lyase, EC 4.4.1.21
   S-Ribosylhomocysteine <-> Homocysteine + 4-5-dihydroxy-2-3-pentanedione  (cytosol)
   Genes: CP011968_1_3526

autoinducer AI-2 biosynthesis II (Vibrio)
1. S-(5-deoxy-D-ribos-5-yl)-L-homocysteine homocysteine-lyase, EC 4.4.1.21
   H2O + S-Ribosylhomocysteine <-> Homocysteine + D-Ribose  (cytosol)
   Genes: CP011968_1_3526
2. S-ribosylhomocysteine lyase, EC 4.4.1.21
   S-Ribosylhomocysteine <-> Homocysteine + 4-5-dihydroxy-2-3-pentanedione  (cytosol)
   Genes: CP011968_1_3526

4-methylphenol degradation to protocatechuate
1. 4-Hydroxybenzaldehyde:NADP+ oxidoreductase, EC 1.2.1.96
   H2O + NADP + p-Hydroxybenzaldehyde <-> 2 H+ + NADPH + 4-Hydroxybenzoate  (cytosol)
   Genes: CP011968_1_2153 or CP011968_1_621

CMP-2-keto-3-deoxy-D-glycero-D-galacto-nononate biosynthesis
1. ATP:D-mannose 6-phosphotransferase, EC 2.7.1.1, 2.7.1.2
   ATP + D-Mannose -> H+ + ADP + D-mannose-6-phosphate  (cytosol)

mevalonate degradation
1. (S)-3-hydroxy-3-methylglutaryl-CoA acetoacetate-lyase (acetyl-CoA-forming), EC 4.1.3.4
   HMG-CoA -> Acetyl-CoA + Acetoacetate  (cytosol)
   Genes: CP011968_1_845
2. 3-hydroxy-3-(4-methylpent-3-en-1-yl)glutaryl-CoA acetate-lyase (7-methyl-3-oxooct-6-enoyl-CoA-forming), EC 4.1.3.4
   3-Hydroxy-3-(4-methylpent-3-en-1-yl)glutaryl-CoA <-> Acetate + 7-Methyl-3-oxo-6-octenoyl-CoA  (cytosol)
   Genes: CP011968_1_845

ARGDEGRAD-PWY2
1. Carbamoyl-phosphate:L-ornithine carbamoyltransferase, EC 2.1.3.3
   Carbamoylphosphate + Ornithine -> Phosphate + H+ + Citrulline  (cytosol)
   Genes: CP011968_1_1969

L-citrulline degradation
1. Carbamoyl-phosphate:L-ornithine carbamoyltransferase, EC 2.1.3.3
   Carbamoylphosphate + Ornithine -> Phosphate + H+ + Citrulline  (cytosol)
   Genes: CP011968_1_1969

aminopropanol phosphate biosynthesis II
1. L-Threonine:NAD+ oxidoreductase, EC 1.1.1.103
   NAD + L-Threonine -> H+ + NADH + L-2-Amino-acetoacetate  (cytosol)
   Genes: CP011968_1_2867 or CP011968_1_2907

L-threonine degradation III (to methylglyoxal)
1. L-Threonine:NAD+ oxidoreductase, EC 1.1.1.103
   NAD + L-Threonine -> H+ + NADH + L-2-Amino-acetoacetate  (cytosol)
   Genes: CP011968_1_2867 or CP011968_1_2907

L-threonine degradation II
1. L-Threonine:NAD+ oxidoreductase, EC 1.1.1.103
   NAD + L-Threonine -> H+ + NADH + L-2-Amino-acetoacetate  (cytosol)
   Genes: CP011968_1_2867 or CP011968_1_2907

UDP-beta-L-arabinose biosynthesis I (from UDP-alpha-D-xylose)
1. UDP-L-arabinose 4-epimerase, EC 5.1.3.5
   UDP-L-arabinose <-> UDP-xylose  (cytosol)
   Genes: CP011968_1_2675

pentose phosphate pathway (partial)
1. D-Ribulose-5-phosphate 3-epimerase, EC 5.1.3.1
   D-Ribulose5-phosphate <-> D-Xylulose5-phosphate  (cytosol)
   Genes: CP011968_1_2533
2. Ribulose Phosphate 3 Epimerase, EC 5.1.3.1
   L-ribulose-5-phosphate <-> L-Xylulose 5-phosphate  (cytosol)
   Genes: CP011968_1_2533

oxalate degradation II
1. Succinyl-CoA:oxalate CoA-transferase, EC 2.8.3.2
   H+ + Oxalate + Succinyl-CoA <-> Succinate + Oxalyl-CoA  (cytosol)
   Genes: CP011968_1_847
2. formyl-CoA:oxalate CoA-transferase, EC 2.8.3.16
   Oxalate + Formyl-CoA <-> Formate + Oxalyl-CoA  (cytosol)
   Genes: CP011968_1_847

oxalate degradation III
1. Succinyl-CoA:oxalate CoA-transferase, EC 2.8.3.2
   H+ + Oxalate + Succinyl-CoA <-> Succinate + Oxalyl-CoA  (cytosol)
   Genes: CP011968_1_847

D-arabitol degradation
1. ATP:D-xylulose 5-phosphotransferase, EC 2.7.1.17
   ATP + D-Lyxulose -> H+ + ADP + D-Xylulose5-phosphate  (cytosol)
   Genes: CP011968_1_2964

tetrahydrofolate salvage from 5,10-methenyltetrahydrofolate
1. 5,10-Methenyltetrahydrofolate 5-hydrolase(decyclizing), EC 3.5.4.9
   H2O + 5-10-Methenyltetrahydrofolate <-> H+ + 10-Formyltetrahydrofolate  (cytosol)
   Genes: CP011968_1_771
2. 10-Formyltetrahydrofolate:5'-phosphoribosylglycinamide formyltransferase, EC 2.1.2.2
   10-Formyltetrahydrofolate + GAR <-> H+ + Tetrahydrofolate + N-Formyl-GAR  (cytosol)
   Genes: CP011968_1_316

geranyl diphosphate biosynthesis
1. Dimethylallyl-diphosphate:isopentenyl-diphosphate, EC 2.5.1.1
   Isopentenyldiphosphate + DMAPP <-> PPi + H+ + Geranyldiphosphate  (cytosol)
   Genes: CP011968_1_1152

trans, trans-farnesyl diphosphate biosynthesis
1. Dimethylallyl-diphosphate:isopentenyl-diphosphate, EC 2.5.1.1
   Isopentenyldiphosphate + DMAPP <-> PPi + H+ + Geranyldiphosphate  (cytosol)
   Genes: CP011968_1_1152
2. Geranyl-diphosphate:isopentenyl-diphosphate geranyltrans-transferase, EC 2.5.1.10
   Isopentenyldiphosphate + Geranyldiphosphate -> PPi + H+ + Farnesyldiphosphate  (cytosol)
   Genes: CP011968_1_1152

taurine biosynthesis I
1. 3-Sulfo-L-alanine carboxy-lyase (taurine-forming), EC 4.1.1.29
   H+ + L-Cysteate -> CO2 + Taurine  (cytosol)
   Genes: CP011968_1_2545

L-glutamate degradation IX (via 4-aminobutanoate)
1. 3-Sulfo-L-alanine carboxy-lyase (taurine-forming), EC 4.1.1.29
   H+ + L-Cysteate -> CO2 + Taurine  (cytosol)
   Genes: CP011968_1_2545

taurine degradation III
1. Taurine:2-oxoglutarate aminotransferase, EC 2.6.1.55
   2-Oxoglutarate + Taurine -> L-Glutamate + Sulfoacetaldehyde  (cytosol)
   Genes: CP011968_1_2102

4-aminobenzoate biosynthesis
1. chorismate:L-glutamine aminotransferase, EC 2.6.1.85
   L-Glutamine + Chorismate <-> L-Glutamate + ADC  (cytosol)
   Genes: CP011968_1_1385
2. 4-amino-4-deoxychorismate pyruvate-lyase, EC 4.1.3.38
   ADC -> H+ + Pyruvate + ABEE  (cytosol)
   Genes: CP011968_1_1385 or CP011968_1_1386

chloramphenicol biosynthesis
1. chorismate:L-glutamine aminotransferase, EC 2.6.1.85
   L-Glutamine + Chorismate <-> L-Glutamate + ADC  (cytosol)
   Genes: CP011968_1_1385

L-tyrosine biosynthesis II
1. L-arogenate:2-oxoglutarate aminotransferase, EC 2.6.1.1, 2.6.1.57, 2.6.1.27
   Oxaloacetate + Pretyrosine <-> L-Aspartate + Prephenate  (cytosol)
   Genes: CP011968_1_116 or CP011968_1_2147 or CP011968_1_2472 or CP011968_1_2789
2. L-arogenate:2-oxoglutarate aminotransferase, EC 2.6.1.79
   2-Oxoglutarate + Pretyrosine <-> L-Glutamate + Prephenate  (cytosol)
   Genes: CP011968_1_116

L-phenylalanine biosynthesis II
1. L-arogenate:2-oxoglutarate aminotransferase, EC 2.6.1.1, 2.6.1.57, 2.6.1.27
   Oxaloacetate + Pretyrosine <-> L-Aspartate + Prephenate  (cytosol)
   Genes: CP011968_1_116 or CP011968_1_2147 or CP011968_1_2472 or CP011968_1_2789
2. L-arogenate:2-oxoglutarate aminotransferase, EC 2.6.1.79
   2-Oxoglutarate + Pretyrosine <-> L-Glutamate + Prephenate  (cytosol)
   Genes: CP011968_1_116

L-tyrosine biosynthesis III
1. L-arogenate:2-oxoglutarate aminotransferase, EC 2.6.1.1, 2.6.1.57, 2.6.1.27
   Oxaloacetate + Pretyrosine <-> L-Aspartate + Prephenate  (cytosol)
   Genes: CP011968_1_116 or CP011968_1_2147 or CP011968_1_2472 or CP011968_1_2789
2. L-arogenate:2-oxoglutarate aminotransferase, EC 2.6.1.79
   2-Oxoglutarate + Pretyrosine <-> L-Glutamate + Prephenate  (cytosol)
   Genes: CP011968_1_116

D-gluconate degradation
1. ATP:D-Gluconate 6-phosphotransferase, EC 2.7.1.12
   ATP + GLCN -> H+ + ADP + 6-Phospho-D-gluconate  (cytosol)
   Genes: CP011968_1_2964

L-idonate degradation
1. ATP:D-Gluconate 6-phosphotransferase, EC 2.7.1.12
   ATP + GLCN -> H+ + ADP + 6-Phospho-D-gluconate  (cytosol)
   Genes: CP011968_1_2964

sorbitol biosynthesis II
1. ATP:D-Gluconate 6-phosphotransferase, EC 2.7.1.12
   ATP + GLCN -> H+ + ADP + 6-Phospho-D-gluconate  (cytosol)
   Genes: CP011968_1_2964

pyridoxal 5'-phosphate biosynthesis I
1. D-erythrose 4-phosphate:NAD+ oxidoreductase, EC 1.2.1.72
   H2O + NAD + D-Erythrose4-phosphate <-> 2 H+ + NADH + 4-Phosphoerythronate  (cytosol)
   Genes: CP011968_1_1719 or CP011968_1_3099
2. 1-Deoxy-D-xylulose-5-phosphate pyruvate-lyase (carboxylating), EC 2.2.1.7
   H+ + Pyruvate + Glyceraldehyde3-phosphate -> CO2 + 1-deoxy-D-xylulose5-phosphate  (cytosol)
   Genes: CP011968_1_1154

3-dehydroquinate biosynthesis I
1. Phosphoenolpyruvate:D-erythrose-4-phosphate C-(1-carboxyvinyl)transferase (phosphate hydrolysing, 2-carboxy-2-oxoethyl-forming), EC 2.5.1.54
   H2O + Phosphoenolpyruvate + D-Erythrose4-phosphate -> Phosphate + DAHP  (cytosol)
   Genes: CP011968_1_1816
2. 2-Dehydro-3-deoxy-D-arabino-heptonate 7-phosphate phosphate-lyase (cyclyzing), EC 4.2.3.4
   DAHP -> Phosphate + 5-Dehydroquinate  (cytosol)
   Genes: CP011968_1_1817

shikimate degradation II
1. L-quinate:NAD+ 3-oxidoreductase, EC 1.1.1.282
   NAD + Quinate <-> H+ + NADH + 5-Dehydroquinate  (cytosol)
   Genes: CP011968_1_2669

L-lyxose degradation
1. L-lyxose aldose-ketose-isomerase, EC 5.3.1.-
   L-Lyxulose <-> L-Lyxose  (cytosol)
   Genes: CP011968_1_494
2. L-ribulose-5-phosphate 4-epimerase, EC 5.1.3.4
   L-ribulose-5-phosphate <-> D-Xylulose5-phosphate  (cytosol)
   Genes: CP011968_1_2227

thiosulfate disproportionation IV (rhodanese)
1. thiosulfate:cyanide sulfurtranserase, EC 2.8.1.1
   HCN + H2S2O3 -> H+ + Sulfite + Thiocyanate  (cytosol)
   Genes: CP011968_1_130

geranylgeranyl diphosphate biosynthesis
1. trans,trans-Farnesyl-diphosphate:isopentenyl-diphosphate farnesyltranstransferase, EC 2.5.1.29
   Isopentenyldiphosphate + Farnesyldiphosphate -> PPi + H+ + Geranylgeranyl diphosphate  (cytosol)
   Genes: CP011968_1_1152

fructose degradation
1. ATP:D-fructose-1-phosphate 6-phosphotransferase, EC 2.7.1.56
   ATP + D-fructose-1-phosphate -> H+ + ADP + D-fructose-1,6-bisphosphate  (cytosol)
   Genes: CP011968_1_2219
2. ATP:D-tagatose-6-phosphate 1-phosphotransferase, EC 2.7.1.11
   ATP + D-Tagatose 6-phosphate -> H+ + ADP + D-Tagatose 1,6-biphosphate  (cytosol)
   Genes: CP011968_1_3313

ferulate degradation
1. Ferulate:CoA ligase (AMP-forming), EC 6.2.1.34
   ATP + CoA + Ferulate -> PPi + H+ + AMP + Feruloyl-CoA  (cytosol)
   Genes: CP011968_1_2141

trans-cinnamoyl-CoA biosynthesis
1. trans-Cinnamate:CoA ligase (AMP-forming), EC 6.2.1.12
   ATP + CoA + (E)-Cinnamate -> PPi + H+ + AMP + Cinnamoyl-CoA  (cytosol)
   Genes: CP011968_1_2141

fucose degradation
1. ATP:L-fuculose 1-phosphotransferase, EC 2.7.1.51
   ATP + L-Fuculose -> H+ + ADP + L-Fuculose1-phosphate  (cytosol)
   Genes: CP011968_1_2964 or CP011968_1_493
2. L-Fuculose-1-phosphate lactaldehyde-lyase, EC 4.1.2.17
   L-Fuculose1-phosphate <-> Glycerone-phosphate + L-Lactaldehyde  (cytosol)
   Genes: CP011968_1_2226

dTDP-D-forosamine biosynthesis
1. dTTP:alpha-D-glucose-1-phosphate thymidylyltransferase, EC 2.7.7.24
   Glucose-1-phosphate + TTP <-> PPi + dTDPglucose  (cytosol)
   Genes: CP011968_1_321
2. dTDPglucose 4,6-hydro-lyase, EC 4.2.1.46
   dTDPglucose -> H2O + dTDP-4-oxo-6-deoxy-D-glucose  (cytosol)
   Genes: CP011968_1_323

dTDP-3-acetamido-alpha-D-fucose biosynthesis
1. dTTP:alpha-D-glucose-1-phosphate thymidylyltransferase, EC 2.7.7.24
   Glucose-1-phosphate + TTP <-> PPi + dTDPglucose  (cytosol)
   Genes: CP011968_1_321
2. dTDPglucose 4,6-hydro-lyase, EC 4.2.1.46
   dTDPglucose -> H2O + dTDP-4-oxo-6-deoxy-D-glucose  (cytosol)
   Genes: CP011968_1_323

dTDP-D-olivose, dTDP-D-oliose and dTDP-D-mycarose biosynthesis
1. dTTP:alpha-D-glucose-1-phosphate thymidylyltransferase, EC 2.7.7.24
   Glucose-1-phosphate + TTP <-> PPi + dTDPglucose  (cytosol)
   Genes: CP011968_1_321
2. dTDPglucose 4,6-hydro-lyase, EC 4.2.1.46
   dTDPglucose -> H2O + dTDP-4-oxo-6-deoxy-D-glucose  (cytosol)
   Genes: CP011968_1_323

dTDP-L-olivose biosynthesis
1. dTTP:alpha-D-glucose-1-phosphate thymidylyltransferase, EC 2.7.7.24
   Glucose-1-phosphate + TTP <-> PPi + dTDPglucose  (cytosol)
   Genes: CP011968_1_321
2. dTDPglucose 4,6-hydro-lyase, EC 4.2.1.46
   dTDPglucose -> H2O + dTDP-4-oxo-6-deoxy-D-glucose  (cytosol)
   Genes: CP011968_1_323

dTDP-L-mycarose biosynthesis
1. dTTP:alpha-D-glucose-1-phosphate thymidylyltransferase, EC 2.7.7.24
   Glucose-1-phosphate + TTP <-> PPi + dTDPglucose  (cytosol)
   Genes: CP011968_1_321
2. dTDPglucose 4,6-hydro-lyase, EC 4.2.1.46
   dTDPglucose -> H2O + dTDP-4-oxo-6-deoxy-D-glucose  (cytosol)
   Genes: CP011968_1_323

dTDP-L-megosamine biosynthesis
1. dTTP:alpha-D-glucose-1-phosphate thymidylyltransferase, EC 2.7.7.24
   Glucose-1-phosphate + TTP <-> PPi + dTDPglucose  (cytosol)
   Genes: CP011968_1_321
2. dTDPglucose 4,6-hydro-lyase, EC 4.2.1.46
   dTDPglucose -> H2O + dTDP-4-oxo-6-deoxy-D-glucose  (cytosol)
   Genes: CP011968_1_323

dTDP-4-O-demethyl-beta-L-noviose biosynthesis
1. dTTP:alpha-D-glucose-1-phosphate thymidylyltransferase, EC 2.7.7.24
   Glucose-1-phosphate + TTP <-> PPi + dTDPglucose  (cytosol)
   Genes: CP011968_1_321
2. dTDPglucose 4,6-hydro-lyase, EC 4.2.1.46
   dTDPglucose -> H2O + dTDP-4-oxo-6-deoxy-D-glucose  (cytosol)
   Genes: CP011968_1_323

dTDP-D-beta-fucofuranose biosynthesis
1. dTTP:alpha-D-glucose-1-phosphate thymidylyltransferase, EC 2.7.7.24
   Glucose-1-phosphate + TTP <-> PPi + dTDPglucose  (cytosol)
   Genes: CP011968_1_321
2. dTDPglucose 4,6-hydro-lyase, EC 4.2.1.46
   dTDPglucose -> H2O + dTDP-4-oxo-6-deoxy-D-glucose  (cytosol)
   Genes: CP011968_1_323

dTDP-N-acetylviosamine biosynthesis
1. dTTP:alpha-D-glucose-1-phosphate thymidylyltransferase, EC 2.7.7.24
   Glucose-1-phosphate + TTP <-> PPi + dTDPglucose  (cytosol)
   Genes: CP011968_1_321
2. dTDPglucose 4,6-hydro-lyase, EC 4.2.1.46
   dTDPglucose -> H2O + dTDP-4-oxo-6-deoxy-D-glucose  (cytosol)
   Genes: CP011968_1_323

dTDP-6-deoxy-alpha-D-allose biosynthesis
1. dTTP:alpha-D-glucose-1-phosphate thymidylyltransferase, EC 2.7.7.24
   Glucose-1-phosphate + TTP <-> PPi + dTDPglucose  (cytosol)
   Genes: CP011968_1_321
2. dTDPglucose 4,6-hydro-lyase, EC 4.2.1.46
   dTDPglucose -> H2O + dTDP-4-oxo-6-deoxy-D-glucose  (cytosol)
   Genes: CP011968_1_323

dTDP-beta-L-4-epi-vancosamine biosynthesis
1. dTTP:alpha-D-glucose-1-phosphate thymidylyltransferase, EC 2.7.7.24
   Glucose-1-phosphate + TTP <-> PPi + dTDPglucose  (cytosol)
   Genes: CP011968_1_321
2. dTDPglucose 4,6-hydro-lyase, EC 4.2.1.46
   dTDPglucose -> H2O + dTDP-4-oxo-6-deoxy-D-glucose  (cytosol)
   Genes: CP011968_1_323

dTDP-beta-L-digitoxose biosynthesis
1. dTTP:alpha-D-glucose-1-phosphate thymidylyltransferase, EC 2.7.7.24
   Glucose-1-phosphate + TTP <-> PPi + dTDPglucose  (cytosol)
   Genes: CP011968_1_321
2. dTDPglucose 4,6-hydro-lyase, EC 4.2.1.46
   dTDPglucose -> H2O + dTDP-4-oxo-6-deoxy-D-glucose  (cytosol)
   Genes: CP011968_1_323

dTDP-D-ravidosamine and dTDP-4-acetyl-D-ravidosamine biosynthesis
1. dTTP:alpha-D-glucose-1-phosphate thymidylyltransferase, EC 2.7.7.24
   Glucose-1-phosphate + TTP <-> PPi + dTDPglucose  (cytosol)
   Genes: CP011968_1_321
2. dTDPglucose 4,6-hydro-lyase, EC 4.2.1.46
   dTDPglucose -> H2O + dTDP-4-oxo-6-deoxy-D-glucose  (cytosol)
   Genes: CP011968_1_323

dTDP-L-daunosamine biosynthesis
1. dTTP:alpha-D-glucose-1-phosphate thymidylyltransferase, EC 2.7.7.24
   Glucose-1-phosphate + TTP <-> PPi + dTDPglucose  (cytosol)
   Genes: CP011968_1_321
2. dTDPglucose 4,6-hydro-lyase, EC 4.2.1.46
   dTDPglucose -> H2O + dTDP-4-oxo-6-deoxy-D-glucose  (cytosol)
   Genes: CP011968_1_323

dTDP-sibirosamine biosynthesis
1. dTTP:alpha-D-glucose-1-phosphate thymidylyltransferase, EC 2.7.7.24
   Glucose-1-phosphate + TTP <-> PPi + dTDPglucose  (cytosol)
   Genes: CP011968_1_321
2. dTDPglucose 4,6-hydro-lyase, EC 4.2.1.46
   dTDPglucose -> H2O + dTDP-4-oxo-6-deoxy-D-glucose  (cytosol)
   Genes: CP011968_1_323

glycerol degradation III
1. Propane-1,3-diol:NAD+ 1-oxidoreductase, EC 1.1.1.1
   H+ + NADH + Propanal <-> NAD + Optal  (cytosol)
   Genes: CP011968_1_1844 or CP011968_1_2867 or CP011968_1_2907 or CP011968_1_447
2. propane-1,3-diol:NAD+ 1-oxidoreductase, EC 1.1.1.202
   NAD + 1,3-Propanediol <-> H+ + NADH + 3-Hydroxypropanal  (cytosol)
   Genes: CP011968_1_2907

D-xylose degradation VI
1. D-Xylonate hydro-lyase, EC 4.2.1.82
   D-Xylonate -> H2O + 2-Dehydro-3-deoxy-D-xylonate  (cytosol)
   Genes: CP011968_1_1951

L-arabinose degradation V
1. L-Arabinonate hydro-lyase, EC 4.2.1.25
   L-Arabinonate -> H2O + 2-Dehydro-3-deoxy-L-pentonate  (cytosol)
   Genes: CP011968_1_1951

phenylethylamine degradation I
1. Phenylacetaldehyde:NAD+ oxidoreductase, EC 1.2.1.5
   H2O + NAD + alpha-Tolualdehyde <-> H+ + NADH + PACT  (cytosol)
   Genes: CP011968_1_621

phenylethylamine degradation II
1. Phenylacetaldehyde:NAD+ oxidoreductase, EC 1.2.1.5
   H2O + NAD + alpha-Tolualdehyde <-> H+ + NADH + PACT  (cytosol)
   Genes: CP011968_1_621

styrene degradation
1. Phenylacetaldehyde:NAD+ oxidoreductase, EC 1.2.1.5
   H2O + NAD + alpha-Tolualdehyde <-> H+ + NADH + PACT  (cytosol)
   Genes: CP011968_1_621

phenylethanol degradation
1. Phenylacetaldehyde:NAD+ oxidoreductase, EC 1.2.1.5
   H2O + NAD + alpha-Tolualdehyde <-> H+ + NADH + PACT  (cytosol)
   Genes: CP011968_1_621

glycine betaine biosynthesis I (Gram-negative bacteria)
1. p-cumic alcohol:NAD+ oxidoreductase, EC 1.2.1.8
   H2O + NAD + Betaine aldehyde -> 2 H+ + NADH + BET  (cytosol)
   Genes: CP011968_1_621
2. p-Cumic alcohol:NADP+ oxidoreductase, EC 1.2.1.8
   H2O + NADP + Betaine aldehyde <-> 2 H+ + NADPH + BET  (cytosol)
   Genes: CP011968_1_621

choline degradation I
1. p-cumic alcohol:NAD+ oxidoreductase, EC 1.2.1.8
   H2O + NAD + Betaine aldehyde -> 2 H+ + NADH + BET  (cytosol)
   Genes: CP011968_1_621
2. p-Cumic alcohol:NADP+ oxidoreductase, EC 1.2.1.8
   H2O + NADP + Betaine aldehyde <-> 2 H+ + NADPH + BET  (cytosol)
   Genes: CP011968_1_621

TYR-DEG-4HPAC
1. 4-Hydroxyphenylacetaldehyde:NAD+ oxidoreductase, EC 1.2.1.5
   H2O + NAD + 4-Hydroxyphenylacetaldehyde <-> 2 H+ + NADH + 4-Hydroxyphenylacetate  (cytosol)
   Genes: CP011968_1_621

catechol degradation to 2-hydroxypentadienoate II
1. 2-Hydroxymuconate semialdehyde:NAD+ 6-oxidoreductase, EC 1.2.1.85
   H2O + NAD + 2-Hydroxymuconic semialdehyde <-> 2 H+ + NADH + 2-Hydroxymuconate  (cytosol)
   Genes: CP011968_1_621

protocatechuate degradation III (para-cleavage pathway)
1. 2-Hydroxymuconate semialdehyde:NAD+ 6-oxidoreductase, EC 1.2.1.85
   H2O + NAD + 2-Hydroxymuconic semialdehyde <-> 2 H+ + NADH + 2-Hydroxymuconate  (cytosol)
   Genes: CP011968_1_621

4-amino-3-hydroxybenzoate degradation
1. 2-Hydroxymuconate semialdehyde:NAD+ 6-oxidoreductase, EC 1.2.1.85
   H2O + NAD + 2-Hydroxymuconic semialdehyde <-> 2 H+ + NADH + 2-Hydroxymuconate  (cytosol)
   Genes: CP011968_1_621

2,3-dihydroxybenzoate degradation
1. 2-Hydroxymuconate semialdehyde:NAD+ 6-oxidoreductase, EC 1.2.1.85
   H2O + NAD + 2-Hydroxymuconic semialdehyde <-> 2 H+ + NADH + 2-Hydroxymuconate  (cytosol)
   Genes: CP011968_1_621

phenylmercury acetate degradation
1. Hg:NADP+ oxidoreductase, EC 1.16.1.1
   H+ + NADPH + Hg2+ -> NADP + Hg  (cytosol)
   Genes: CP011968_1_2910 or CP011968_1_42 or CP011968_1_774

spermine biosynthesis
1. S-adenosylmethioninamine:spermidine 3-aminopropyltransferase, EC 2.5.1.16
   S-Adenosylmethioninamine + Spermidine <-> H+ + 5-Methylthioadenosine + Spermine  (cytosol)

naphthalene degradation (aerobic)
1. salicylaldehyde:NAD+ oxidoreductase, EC 1.2.1.65
   H2O + NAD + Salicylaldehyde <-> 2 H+ + NADH + SALC  (cytosol)
   Genes: CP011968_1_621

carbaryl degradation
1. salicylaldehyde:NAD+ oxidoreductase, EC 1.2.1.65
   H2O + NAD + Salicylaldehyde <-> 2 H+ + NADH + SALC  (cytosol)
   Genes: CP011968_1_621

gallate biosynthesis
1. 3-Dehydroquinate hydro-lyase, EC 4.2.1.10
   5-Dehydroquinate -> H2O + 3-Dehydroshikimate  (cytosol)
   Genes: CP011968_1_2165

quinate degradation I
1. 3-Dehydroquinate hydro-lyase, EC 4.2.1.10
   5-Dehydroquinate -> H2O + 3-Dehydroshikimate  (cytosol)
   Genes: CP011968_1_2165

L-arginine degradation VIII (arginine oxidase pathway)
1. 4-Guanidinobutanal:NAD+ 1-oxidoreductase, EC 1.2.1.54
   H2O + NAD + 4-Guanidinobutanal <-> 2 H+ + NADH + 4-Guanidinobutanoate  (cytosol)
   Genes: CP011968_1_621

L-arginine degradation IX (arginine:pyruvate transaminase pathway)
1. 4-Guanidinobutanal:NAD+ 1-oxidoreductase, EC 1.2.1.54
   H2O + NAD + 4-Guanidinobutanal <-> 2 H+ + NADH + 4-Guanidinobutanoate  (cytosol)
   Genes: CP011968_1_621

8-amino-7-oxononanoate biosynthesis III
1. 6-Carboxyhyxanoate:CoA ligase (AMP-forming), EC 6.2.1.14
   ATP + CoA + Pimelate -> PPi + H+ + AMP + Pimeloyl-CoA  (cytosol)
   Genes: CP011968_1_2141

thiamine diphosphate biosynthesis II (Bacillus)
1. 2-methyl-4-amino-5-hydroxymethylpyrimidine-diphosphate:4-methyl-5-(2-phosphoethyl)-thiazole 2-methyl-4-aminopyridine-5-methenyltransferase, EC 2.5.1.3
   4-Methyl-5--2-phosphoethyl-thiazole + 4-Amino-2-methyl-5-diphosphomethylpyrimidine -> PPi + Thiamine phosphate  (cytosol)
   Genes: CP011968_1_1542
2. thiamine-phosphate diphosphorylase, EC 2.5.1.3
   H+ + 4-Amino-2-methyl-5-diphosphomethylpyrimidine + 2-(2-Carboxy-4-methylthiazol-5-yl)ethyl phosphate -> PPi + CO2 + Thiamine phosphate  (cytosol)
   Genes: CP011968_1_1542

thiamine diphosphate biosynthesis I (E. coli)
1. 2-methyl-4-amino-5-hydroxymethylpyrimidine-diphosphate:4-methyl-5-(2-phosphoethyl)-thiazole 2-methyl-4-aminopyridine-5-methenyltransferase, EC 2.5.1.3
   4-Methyl-5--2-phosphoethyl-thiazole + 4-Amino-2-methyl-5-diphosphomethylpyrimidine -> PPi + Thiamine phosphate  (cytosol)
   Genes: CP011968_1_1542
2. thiamine-phosphate diphosphorylase, EC 2.5.1.3
   H+ + 4-Amino-2-methyl-5-diphosphomethylpyrimidine + 2-(2-Carboxy-4-methylthiazol-5-yl)ethyl phosphate -> PPi + CO2 + Thiamine phosphate  (cytosol)
   Genes: CP011968_1_1542

polyphosphate metabolism
1. Guanosine 3'-diphosphate 5'-triphosphate 5'-phosphohydrolase, EC 3.6.1.40
   H2O + Guanosine 5'-triphosphate,3'-diphosphate -> Phosphate + H+ + Guanosine 3',5'-bis(diphosphate)  (cytosol)